One subsystem of blankName (QuantitativeBiology/ai-hackathon-humangem), a genome-scale metabolic model of Homo sapiens: 57 reactions and 14 genes.

- docosanoyl-CoA + FAD => (2E)-docosenoyl-CoA + FADH2 in the mitochondria. MAR03107 (EC 1.3.8.7, 1.3.8.8, 1.3.8.9, 1.3.99.-), encoded by ACADVL or ACADL or ACADM or ACAD9.
- (2E)-docosenoyl-CoA + H2O => 3-hydroxydocosanoyl-CoA in the mitochondria. MAR03108 (EC 4.2.1.17), encoded by HADHA.
- 3-hydroxydocosanoyl-CoA + NAD+ => 3-oxodocosanoyl-CoA + H+ + NADH in the mitochondria. MAR03109 (EC 1.1.1.35, 1.1.1.211), encoded by HSD17B10 and HADHA and HADH.
- 3-oxodocosanoyl-CoA + CoA => acetyl-CoA + eicosanoyl-CoA in the mitochondria. MAR03110 (EC 2.3.1.16, 1.1.1.211), encoded by HADHA and HADHB and ACAA2.
- eicosanoyl-CoA + FAD => (2E)-eicosenoyl-CoA + FADH2 in the mitochondria. MAR03111 (EC 1.3.8.7, 1.3.8.8, 1.3.8.9, 1.3.99.-), encoded by ACADVL or ACADL or ACADM or ACAD9.
- (2E)-eicosenoyl-CoA + H2O => 3-hydroxyeicosanoyl-CoA in the mitochondria. MAR03112 (EC 4.2.1.17), encoded by HADHA.
- 3-hydroxyeicosanoyl-CoA + NAD+ => 3-oxoeicosanoyl-CoA + H+ + NADH in the mitochondria. MAR03113 (EC 1.1.1.35, 1.1.1.211), encoded by HSD17B10 and HADHA and HADH.
- 3-oxoeicosanoyl-CoA + CoA => acetyl-CoA + stearoyl-CoA in the mitochondria. MAR03114 (EC 2.3.1.16, 1.1.1.211), encoded by HADHA and HADHB and ACAA2.
- FAD + stearoyl-CoA => (2E)-octadecenoyl-CoA + FADH2 in the mitochondria. MAR03115 (EC 1.3.8.7, 1.3.8.8, 1.3.8.9, 1.3.99.-), encoded by ACADVL or ACADL or ACADM or ACAD9.
- (2E)-octadecenoyl-CoA + H2O => 3-hydroxyoctadecanoyl-CoA in the mitochondria. MAR03116 (EC 4.2.1.17), encoded by HADHA.
- 3-hydroxyoctadecanoyl-CoA + NAD+ => 3-oxooctadecanoyl-CoA + H+ + NADH in the mitochondria. MAR03117 (EC 1.1.1.35, 1.1.1.211), encoded by HSD17B10 and HADHA and HADH.
- 3-oxooctadecanoyl-CoA + CoA => acetyl-CoA + palmitoyl-CoA in the mitochondria. MAR03118 (EC 2.3.1.16, 1.1.1.211), encoded by HADHA and HADHB and ACAA2.
- FAD + palmitoyl-CoA => (2E)-hexadecenoyl-CoA + FADH2 in the mitochondria. palmitoyl-CoA:electron-transfer flavoprotein 2,3-oxidoreductase (EC 1.3.8.7, 1.3.8.8, 1.3.8.9, 1.3.99.-, 1.3.99.3), encoded by ACADVL or ACADL or ACADM or ACAD9. PMID 13295225, 1540149, 17603022, 1774065, 3597357, 6240978, 7876265.
- (2E)-hexadecenoyl-CoA + H2O => (S)-3-hydroxyhexadecanoyl-CoA in the mitochondria. (S)-3-Hydroxyhexadecanoyl-CoA hydro-lyase (EC 4.2.1.17), encoded by HADHA. PMID 8012501, 8188243, 1550553.
- (S)-3-hydroxyhexadecanoyl-CoA + NAD+ => 3-oxopalmitoyl-CoA + H+ + NADH in the mitochondria. (S)-3-Hydroxyhexadecanoyl-CoA:NAD+ oxidoreductase (EC 1.1.1.35, 1.1.1.211), encoded by HSD17B10 and HADHA and HADH. PMID 10231530, 10329704, 1550553, 1651711, 7150615, 8188243, 8687463, 9553139.
- 3-oxopalmitoyl-CoA + CoA => acetyl-CoA + myristoyl-CoA in the mitochondria. myristoyl-CoA:acetylCoA C-myristoyltransferase (EC 2.3.1.16, 1.1.1.211), encoded by HADHA and HADHB and ACAA2. PMID 10706581, 1121274, 1679347, 3194209, 6378901, 8241273.
- FAD + myristoyl-CoA => (2E)-tetradecenoyl-CoA + FADH2 in the mitochondria. tetradecanoyl-CoA:electron-transfer flavoprotein 2,3-oxidoreductase (EC 1.3.8.7, 1.3.8.8, 1.3.8.9, 1.3.99.-, 1.3.3.6), encoded by ACADVL or ACOX3 or ACADL or ACADM or ACOX1 or ACAD9. PMID 13295225, 1540149, 17603022, 1774065, 3597357, 6240978, 7876265.
- (2E)-tetradecenoyl-CoA + H2O => (S)-3-hydroxytetradecanoyl-CoA in the mitochondria. (S)-3-Hydroxytetradecanoyl-CoA hydro-lyase (EC 4.2.1.17), encoded by HADHA. PMID 8012501, 8188243, 1550553.
- (S)-3-hydroxytetradecanoyl-CoA + NAD+ => 3-oxotetradecanoyl-CoA + H+ + NADH in the mitochondria. (S)-3-Hydroxytetradecanoyl-CoA:NAD+ oxidoreductase (EC 1.1.1.35, 1.1.1.211), encoded by HSD17B10 and HADHA and HADH. PMID 10231530, 10329704, 1550553, 1651711, 7150615, 8188243, 8687463, 9553139, 1550553.
- 3-oxotetradecanoyl-CoA + CoA => acetyl-CoA + lauroyl-CoA in the mitochondria. Lauroyl-CoA:acetyl-CoA C-acyltransferase (EC 2.3.1.16, 1.1.1.211), encoded by HADHA and HADHB and ACAA2. PMID 1121274, 1679347, 3194209, 6378901, 8241273, 1550553.
- FAD + lauroyl-CoA => (2E)-dodecenoyl-CoA + FADH2 in the mitochondria. lauroyl-CoA:electron-transfer flavoprotein 2,3-oxidoreductase (EC 1.3.8.7, 1.3.8.8, 1.3.8.9, 1.3.99.-, 1.3.3.6), encoded by ACADVL or ACADL or ACADM or ACAD9. PMID 13295225, 1540149, 17603022, 1774065, 3597357, 6240978, 7876265.
- (2E)-dodecenoyl-CoA + H2O => (S)-3-hydroxydodecanoyl-CoA in the mitochondria. (S)-3-Hydroxydodecanoyl-CoA hydro-lyase (EC 1.3.3.6, 4.2.1.17), encoded by HADHA or ECHS1. PMID 17603022, 1774065, 3597357, 6240978, 7876265, 8012501, 8188243, 13295248.
- (S)-3-hydroxydodecanoyl-CoA + NAD+ => 3-oxododecanoyl-CoA + H+ + NADH in the mitochondria. (S)-3-hydroxydodecanoyl-CoA:NAD+ oxidoreductase (EC 1.1.1.35, 1.1.1.211), encoded by HSD17B10 and HADHA and HADH. PMID 10231530, 10329704, 1550553, 1651711, 7150615, 8188243, 8687463, 9553139, 8687463.
- 3-oxododecanoyl-CoA + CoA => acetyl-CoA + decanoyl-CoA in the mitochondria. Decanoyl-CoA:acetyl-CoA C-acyltransferase (EC 2.3.1.16, 1.1.1.211), encoded by HADHA and HADHB and ACAA2. PMID 1121274, 1679347, 3194209, 6378901, 8241273, 1550553.
- decanoyl-CoA + FAD => (2E)-decenoyl-CoA + FADH2 in the mitochondria. decanoyl-CoA:electron-transfer flavoprotein 2,3-oxidoreductase (EC 1.3.8.7, 1.3.99.-, 1.3.3.6), encoded by ACOX3 or ACOX1 or ACADM or ACAD9. PMID 13295225, 3597357, 17603022, 1774065, 6240978, 7876265.
- (2E)-decenoyl-CoA + H2O => (S)-hydroxydecanoyl-CoA in the mitochondria. (S)-Hydroxydecanoyl-CoA hydro-lyase (EC 4.2.1.17), encoded by HADHA or ECHS1. PMID 8012501, 8188243, 13295248.
- (S)-hydroxydecanoyl-CoA + NAD+ => 3-oxodecanoyl-CoA + H+ + NADH in the mitochondria. (S)-hydroxydecanoyl-CoA:NAD+ oxidoreductase (EC 1.1.1.35, 1.1.1.211), encoded by HSD17B10 and HADHA and HADH. PMID 10231530, 10329704, 1550553, 1651711, 7150615, 8188243, 8687463, 9553139, 8687463.
- 3-oxodecanoyl-CoA + CoA => acetyl-CoA + octanoyl-CoA in the mitochondria. Octanoyl-CoA:acetyl-CoA C-acyltransferase (EC 2.3.1.16, 1.1.1.211), encoded by HADHA and HADHB and ACAA2. PMID 1121274, 1679347, 3194209, 6378901, 8241273, 1550553.
- FAD + octanoyl-CoA => (2E)-octenoyl-CoA + FADH2 in the mitochondria. octanoyl-CoA:electron-transfer flavoprotein 2-oxidoreductase (EC 1.3.8.7, 1.3.99.-, 1.3.3.6), encoded by ACOX3 or ACOX1 or ACADM or ACAD9. PMID 17603022, 1774065, 13295225, 3597357, 6240978, 7876265.
- (2E)-octenoyl-CoA + H2O => (S)-hydroxyoctanoyl-CoA in the mitochondria. (S)-Hydroxyoctanoyl-CoA hydro-lyase (EC 4.2.1.17), encoded by HADHA or ECHS1. PMID 8012501, 8188243, 13295248.
- (S)-hydroxyoctanoyl-CoA + NAD+ => 3-oxooctanoyl-CoA + H+ + NADH in the mitochondria. (S)-hydroxyoctanoyl-CoA:NAD+ oxidoreductase (EC 1.1.1.35, 1.1.1.211), encoded by HSD17B10 and HADHA and HADH. PMID 10231530, 10329704, 1550553, 1651711, 7150615, 8188243, 8687463, 9553139, 8687463.
- 3-oxooctanoyl-CoA + CoA => acetyl-CoA + hexanoyl-CoA in the mitochondria. Hexanoyl-CoA:acetyl-CoA C-acyltransferase (EC 2.3.1.16, 1.1.1.211), encoded by HADHA and HADHB and ACAA2. PMID 1121274, 1679347, 3194209, 6378901, 8241273, 1550553.
- FAD + hexanoyl-CoA => (2E)-hexenoyl-CoA + FADH2 in the mitochondria. hexanoyl-CoA:electron-transfer flavoprotein 2,3-oxidoreductase (EC 1.3.8.5, 1.3.3.6), encoded by ACOX3 or ACOX1 or ACADSB. PMID 13295225, 3597357, 17603022, 1774065, 6240978, 7876265.
- (2E)-hexenoyl-CoA + H2O => (S)-hydroxyhexanoyl-CoA in the mitochondria. (S)-Hydroxyhexanoyl-CoA hydro-lyase (EC 4.2.1.17), encoded by HADHA or ECHS1. PMID 8012501, 8188243, 13295248.
- (S)-hydroxyhexanoyl-CoA + NAD+ => 3-oxohexanoyl-CoA + H+ + NADH in the mitochondria. (S)-hydroxyhexanoyl-CoA:NAD+ oxidoreductase (EC 1.1.1.35, 1.1.1.211), encoded by HSD17B10 and HADHA and HADH. PMID 10231530, 10329704, 1550553, 1651711, 7150615, 8188243, 8687463, 9553139, 8687463.
- 3-oxohexanoyl-CoA + CoA => acetyl-CoA + butyryl-CoA in the mitochondria. butanoyl-CoA:acetyl-CoA C-butanoyltransferase (EC 2.3.1.16, 1.1.1.211), encoded by HADHA and HADHB and ACAA2. PMID 10806397, 1121274, 1679347, 1735445, 1979337, 2048733, 3194209, 6378901, 8241273, 1550553.
- (9E)-tetradecenoyl-CoA + 6 CoA + 5 FAD + 6 H2O + 6 NAD+ => 7 acetyl-CoA + 5 FADH2 + 6 H+ + 6 NADH in the mitochondria. MAR03398 (EC 4.2.1.17, 1.1.1.35, 1.1.1.211, 1.3.8.7, 1.3.8.8, 1.3.8.9, 2.3.1.16), encoded by ACAA1 or HSD17B10 or ACADVL or HADHA or ACADL or ACADM or ECHS1 or HADHB or HADH or ACAA2 or ACAD9.
- (13Z)-octadecenoyl-CoA + 8 CoA + 7 FAD + 8 H2O + 8 NAD+ => 9 acetyl-CoA + 7 FADH2 + 8 H+ + 8 NADH in the mitochondria. MAR03406 (EC 4.2.1.17, 1.1.1.35, 1.1.1.211, 1.3.8.7, 1.3.8.8, 1.3.8.9, 2.3.1.16), encoded by ACAA1 or HSD17B10 or ACADVL or HADHA or ACADL or ACADM or ECHS1 or HADHB or HADH or ACAA2 or ACAD9.
- (9E)-octadecenoyl-CoA + 8 CoA + 7 FAD + 8 H2O + 8 NAD+ => 9 acetyl-CoA + 7 FADH2 + 8 H+ + 8 NADH in the mitochondria. MAR03407 (EC 4.2.1.17, 1.1.1.35, 1.1.1.211, 1.3.8.7, 1.3.8.8, 1.3.8.9, 2.3.1.16), encoded by ACAA1 or HSD17B10 or ACADVL or HADHA or ACADL or ACADM or ECHS1 or HADHB or HADH or ACAA2 or ACAD9.
- (7Z)-octadecenoyl-CoA + 8 CoA + 7 FAD + 8 H2O + 8 NAD+ => 9 acetyl-CoA + 7 FADH2 + 8 H+ + 8 NADH in the mitochondria. MAR03408 (EC 4.2.1.17, 1.1.1.35, 1.1.1.211, 1.3.8.7, 1.3.8.8, 1.3.8.9, 2.3.1.16), encoded by ACAA1 or HSD17B10 or ACADVL or HADHA or ACADL or ACADM or ECHS1 or HADHB or HADH or ACAA2 or ACAD9.
- (6Z,9Z)-octadecadienoyl-CoA + 8 CoA + 6 FAD + 8 H2O + 8 NAD+ => 9 acetyl-CoA + 6 FADH2 + 8 H+ + 8 NADH in the mitochondria. MAR03409 (EC 4.2.1.17, 1.1.1.35, 1.1.1.211, 1.3.8.7, 1.3.8.8, 1.3.8.9, 2.3.1.16), encoded by ACAA1 or HSD17B10 or ACADVL or HADHA or ACADL or ACADM or ECHS1 or HADHB or HADH or ACAA2 or ACAD9.
- 9-eicosenoyl-CoA + 9 CoA + 8 FAD + 9 H2O + 9 NAD+ => 10 acetyl-CoA + 8 FADH2 + 9 H+ + 9 NADH in the mitochondria. MAR03411 (EC 4.2.1.17, 1.1.1.35, 1.1.1.211, 1.3.8.7, 1.3.8.8, 1.3.8.9, 2.3.1.16), encoded by ACAA1 or HSD17B10 or ACADVL or HADHA or ACADL or ACADM or ECHS1 or HADHB or HADH or ACAA2 or ACAD9.
- (8Z,11Z)-eicosadienoyl-CoA + 9 CoA + 7 FAD + 9 H2O + 9 NAD+ => 10 acetyl-CoA + 7 FADH2 + 9 H+ + 9 NADH in the mitochondria. MAR03413 (EC 4.2.1.17, 1.1.1.35, 1.1.1.211, 1.3.8.7, 1.3.8.8, 1.3.8.9, 2.3.1.16), encoded by ACAA1 or HSD17B10 or ACADVL or HADHA or ACADL or ACADM or ECHS1 or HADHB or HADH or ACAA2 or ACAD9.
- (5Z,8Z,11Z)-eicosatrienoyl-CoA + 9 CoA + 6 FAD + 9 H2O + 9 NAD+ => 10 acetyl-CoA + 6 FADH2 + 9 H+ + 9 NADH in the mitochondria. MAR03414 (EC 4.2.1.17, 1.1.1.35, 1.1.1.211, 1.3.8.7, 1.3.8.8, 1.3.8.9, 2.3.1.16), encoded by ACAA1 or HSD17B10 or ACADVL or HADHA or ACADL or ACADM or ECHS1 or HADHB or HADH or ACAA2 or ACAD9.
- (11Z)-docosenoyl-CoA + 10 CoA + 9 FAD + 10 H2O + 10 NAD+ => 11 acetyl-CoA + 9 FADH2 + 10 H+ + 10 NADH in the mitochondria. MAR03416 (EC 4.2.1.17, 1.1.1.35, 1.1.1.211, 1.3.8.7, 1.3.8.8, 1.3.8.9, 2.3.1.16), encoded by ACAA1 or HSD17B10 or ACADVL or HADHA or ACADL or ACADM or ECHS1 or HADHB or HADH or ACAA2 or ACAD9.
- (7Z,10Z,13Z,16Z)-docosatetraenoyl-CoA + 10 CoA + 6 FAD + 10 H2O + 10 NAD+ => 11 acetyl-CoA + 6 FADH2 + 10 H+ + 10 NADH in the mitochondria. MAR03421 (EC 4.2.1.17, 1.1.1.35, 1.1.1.211, 1.3.8.7, 1.3.8.8, 1.3.8.9, 2.3.1.16), encoded by ACAA1 or HSD17B10 or ACADVL or HADHA or ACADL or ACADM or ECHS1 or HADHB or HADH or ACAA2 or ACAD9.
- (11Z,14Z)-eicosadienoyl-CoA + 9 CoA + 7 FAD + 9 H2O + 9 NAD+ => 10 acetyl-CoA + 7 FADH2 + 9 H+ + 9 NADH in the mitochondria. MAR03423 (EC 4.2.1.17, 1.1.1.35, 1.1.1.211, 1.3.8.7, 1.3.8.8, 1.3.8.9, 2.3.1.16), encoded by ACAA1 or HSD17B10 or ACADVL or HADHA or ACADL or ACADM or ECHS1 or HADHB or HADH or ACAA2 or ACAD9.
- (13Z,16Z)-docosadienoyl-CoA + 10 CoA + 8 FAD + 10 H2O + 10 NAD+ => 11 acetyl-CoA + 8 FADH2 + 10 H+ + 10 NADH in the mitochondria. MAR03424 (EC 4.2.1.17, 1.1.1.35, 1.1.1.211, 1.3.8.7, 1.3.8.8, 1.3.8.9, 2.3.1.16), encoded by ACAA1 or HSD17B10 or ACADVL or HADHA or ACADL or ACADM or ECHS1 or HADHB or HADH or ACAA2 or ACAD9.
- 10,13,16-docosatrienoyl-CoA + 10 CoA + 7 FAD + 10 H2O + 10 NAD+ => 11 acetyl-CoA + 7 FADH2 + 10 H+ + 10 NADH in the mitochondria. MAR03425 (EC 4.2.1.17, 1.1.1.35, 1.1.1.211, 1.3.8.7, 1.3.8.8, 1.3.8.9, 2.3.1.16), encoded by ACAA1 or HSD17B10 or ACADVL or HADHA or ACADL or ACADM or ECHS1 or HADHB or HADH or ACAA2 or ACAD9.
- (6Z,9Z,12Z,15Z)-octadecatetraenoyl-CoA + 8 CoA + 4 FAD + 8 H2O + 8 NAD+ => 9 acetyl-CoA + 4 FADH2 + 8 H+ + 8 NADH in the mitochondria. MAR09719 (EC 4.2.1.17, 1.1.1.35, 1.1.1.211, 1.3.8.7, 1.3.8.8, 1.3.8.9, 2.3.1.16), encoded by ACAA1 or HSD17B10 or ACADVL or HADHA or ACADL or ACADM or ECHS1 or HADHB or HADH or ACAA2 or ACAD9.
- (8Z,11Z,14Z,17Z)-eicosatetraenoyl-CoA + 9 CoA + 5 FAD + 9 H2O + 9 NAD+ => 10 acetyl-CoA + 5 FADH2 + 9 H+ + 9 NADH in the mitochondria. MAR03427 (EC 4.2.1.17, 1.1.1.35, 1.1.1.211, 1.3.8.7, 1.3.8.8, 1.3.8.9, 2.3.1.16), encoded by ACAA1 or HSD17B10 or ACADVL or HADHA or ACADL or ACADM or ECHS1 or HADHB or HADH or ACAA2 or ACAD9.
- (5Z,8Z,11Z,14Z,17Z)-eicosapentaenoyl-CoA + 9 CoA + 4 FAD + 9 H2O + 9 NAD+ => 10 acetyl-CoA + 4 FADH2 + 9 H+ + 9 NADH in the mitochondria. MAR03428 (EC 4.2.1.17, 1.1.1.35, 1.1.1.211, 1.3.8.7, 1.3.8.8, 1.3.8.9, 2.3.1.16), encoded by ACAA1 or HSD17B10 or ACADVL or HADHA or ACADL or ACADM or ECHS1 or HADHB or HADH or ACAA2 or ACAD9.
- (7Z,10Z,13Z,16Z,19Z)-docosapentaenoyl-CoA + 10 CoA + 5 FAD + 10 H2O + 10 NAD+ => 11 acetyl-CoA + 5 FADH2 + 10 H+ + 10 NADH in the mitochondria. MAR03429 (EC 4.2.1.17, 1.1.1.35, 1.1.1.211, 1.3.8.7, 1.3.8.8, 1.3.8.9, 2.3.1.16), encoded by ACAA1 or HSD17B10 or ACADVL or HADHA or ACADL or ACADM or ECHS1 or HADHB or HADH or ACAA2 or ACAD9.
- (4Z,7Z,10Z,13Z,16Z,19Z)-docosahexaenoyl-CoA + 10 CoA + 4 FAD + 10 H2O + 10 NAD+ => 11 acetyl-CoA + 4 FADH2 + 10 H+ + 10 NADH in the mitochondria. MAR03430 (EC 4.2.1.17, 1.1.1.35, 1.1.1.211, 1.3.8.7, 1.3.8.8, 1.3.8.9, 2.3.1.16), encoded by ACAA1 or HSD17B10 or ACADVL or HADHA or ACADL or ACADM or ECHS1 or HADHB or HADH or ACAA2 or ACAD9.
- (11Z,14Z,17Z)-eicosatrienoyl-CoA + 9 CoA + 6 FAD + 9 H2O + 9 NAD+ => 10 acetyl-CoA + 6 FADH2 + 9 H+ + 9 NADH in the mitochondria. MAR03431 (EC 4.2.1.17, 1.1.1.35, 1.1.1.211, 1.3.8.7, 1.3.8.8, 1.3.8.9, 2.3.1.16), encoded by ACAA1 or HSD17B10 or ACADVL or HADHA or ACADL or ACADM or ECHS1 or HADHB or HADH or ACAA2 or ACAD9.
- 13,16,19-docosatrienoyl-CoA + 10 CoA + 7 FAD + 10 H2O + 10 NAD+ => 11 acetyl-CoA + 7 FADH2 + 10 H+ + 10 NADH in the mitochondria. MAR03432 (EC 4.2.1.17, 1.1.1.35, 1.1.1.211, 1.3.8.7, 1.3.8.8, 1.3.8.9, 2.3.1.16), encoded by ACAA1 or HSD17B10 or ACADVL or HADHA or ACADL or ACADM or ECHS1 or HADHB or HADH or ACAA2 or ACAD9.
- 10,13,16,19-docosatetraenoyl-CoA + 10 CoA + 6 FAD + 10 H2O + 10 NAD+ => 11 acetyl-CoA + 6 FADH2 + 10 H+ + 10 NADH in the mitochondria. MAR03433 (EC 4.2.1.17, 1.1.1.35, 1.1.1.211, 1.3.8.7, 1.3.8.8, 1.3.8.9, 2.3.1.16), encoded by ACAA1 or HSD17B10 or ACADVL or HADHA or ACADL or ACADM or ECHS1 or HADHB or HADH or ACAA2 or ACAD9.

Subsystem: Beta oxidation of even-chain fatty acids (mitochondrial)